L-arginine degradation VI (arginase 2 pathway) in an organism or community that the file does not name
Subsystem of Oscillatoria-nigro-viridis (paromita98/RECONSTRUCTION-OF-GENOME-SCALE-METABOLIC-MODEL), a genome-scale metabolic model of an organism or community that the file does not name. It holds 9 reactions.

1. L-Arginine amidinohydrolase (rxn00394_c0), EC 3.5.3.1
   H2O + L-Arginine -> Urea + Ornithine  (cytosol)

2. L-Ornithine:2-oxo-acid aminotransferase (rxn00467_c0), EC 2.6.1.13
   2-Oxoglutarate + Ornithine <-> L-Glutamate + L-Glutamate5-semialdehyde  (cytosol)

3. L-glutamate 5-semialdehyde dehydratase (spontaneous) (rxn02374_c0)
   L-Glutamate5-semialdehyde -> H2O + H+ + 1-Pyrroline-5-carboxylate  (cytosol)

4. L-Proline:NAD+ 5-oxidoreductase (rxn00929_c0), EC 1.5.1.2
   2 H+ + NADH + 1-Pyrroline-5-carboxylate -> NAD + L-Proline  (cytosol)

5. proline oxidase (rxn13741_c0), EC 1.5.1.2
   L-Proline + Ubiquinone-8 -> H+ + 1-Pyrroline-5-carboxylate + Ubiquinol-8  (cytosol)

6. L-Proline:NADP+ 5-oxidoreductase (rxn00931_c0), EC 1.5.1.2
   2 H+ + NADPH + 1-Pyrroline-5-carboxylate -> NADP + L-Proline  (cytosol)

7. L-ornithine:2-oxoglutarate aminotransferase (rxn00468_c0), EC 2.6.1.13
   2-Oxoglutarate + Ornithine -> H2O + H+ + L-Glutamate + 3,4-Dihydro-2H-Pyrrole-2-carboxylate  (cytosol)

8. trans-4-Hydroxy-L-proline:NAD+ 5-oxidoreductase (rxn02356_c0), EC 1.5.1.2
   NAD + trans-4-Hydroxy-L-proline -> 2 H+ + NADH + 3-Hydroxy-L-1-pyrroline-5-carboxylate  (cytosol)

9. trans-4-Hydroxy-L-proline:NADP+ 5-oxidoreductase (rxn02358_c0), EC 1.5.1.2
   NADP + trans-4-Hydroxy-L-proline -> 2 H+ + NADPH + 3-Hydroxy-L-1-pyrroline-5-carboxylate  (cytosol)